# Nitrogen cycle - Campylobacter avium
KEGG pathway cavi01310
Organism: Campylobacter avium (Prokaryotes > Bacteria > Campylobacterota > Campylobacter)
Projected from a reference pathway through KEGG orthologs, so not all of it need apply to this organism.
Class: Pathway map

This map is essentially the same as map00910 Nitrogen metabolism, but an emphasis here is how chemical compounds are transformed as a biogeochemical cycle and how different microorganisms are involved in specific transformation processes represented by KEGG module M numbers. They include: nitrogen fixation of converting atmospheric nitrogen to ammonia by diazotrophs, such as Rhizobium and Klebsiella, nitrification or oxidation of ammonia to nitrite and nitrate by denitrifying bacteria, such as Nitrosospira, denitrification or reduction of nitrate ultimately to molecular nitrogen by denitrifying bacteria, such as Pseudomonas, dissimilatory nitrate reduction from nitrate to ammonia by many bacteria including Enterobacteria, and annamox or anaerobic ammonium oxidation for conversion of nitrite and ammonium ion directly to molecular nitrogen by certain Planctomycetota. In the nitrogen cycle, eukaryotes are involved only in the energy-consuming assimilatory nitrate reduction. More details of organism groups responsible for each transformation step can be viewed from Taxonomy mapping.

## Dissimilatory nitrate reduction, nitrate => ammonia (module M00530, complete in this genome)
Step 1: Nitrate => Nitrite. Nitrite + Acceptor + H2O <=> Nitrate + Reduced acceptor (R00798, EC 1.7.99.-). Catalysed by nitrate reductase (cytochrome): napA (CAV_0504); nitrate reductase (cytochrome), electron transfer subunit: napB (CAV_0501). Alternatively: 2 Ferrocytochrome + Nitrate <=> 2 Ferricytochrome + Nitrite + H2O (R03071, EC 1.9.6.1). Catalysed by nitrate reductase (cytochrome): napA.
Step 2: Nitrite => Ammonia. Ammonia + 2 H2O + 6 Ferricytochrome c <=> Nitrite + 6 Ferrocytochrome c + 6 H+ (R05712, EC 1.7.2.2). Catalysed by nitrite reductase (cytochrome c-552): nrfA (CAV_0989); cytochrome c nitrite reductase small subunit: nrfH (CAV_0988).

## Modules complete in this genome
Dissimilatory nitrate reduction, nitrate => ammonia (M00530)
